Pseudomonas_aeruginosa_M37351_SEED_model (liaochen1988/Source_code_for_Pseudomonas_Metabolomics_Paper): Citrate cycle (TCA cycle)
Organism: Pseudomonas aeruginosa
10 reactions and 14 genes.
The model file names no subsystems; reactions are grouped by the subsystem or pathway that their identifiers have in BiGG, VMH, KEGG or MetaCyc, so a group may be only a fragment of its pathway.

1. Succinate:CoA ligase (ADP-forming), EC 6.2.1.5
   ATP + CoA + Succinate <-> ADP + Phosphate + Succinyl-CoA  (cytosol_0)
   Genes: fig|287.6623.peg.2588 and fig|287.6623.peg.2589

2. succinyl-CoA:enzyme N6-(dihydrolipoyl)lysine S-succinyltransferase, EC 2.3.1.61
   Succinyl-CoA + Dihydrolipoamide <-> CoA + S-Succinyldihydrolipoamide  (cytosol_0)
   Genes: fig|287.6623.peg.2586

3. 3-Carboxy-1-hydroxypropyl-ThPP:lipoamde, EC 1.2.4.2
   Lipoamide + 3-Carboxy-1-hydroxypropyl-ThPP <-> TPP + S-Succinyldihydrolipoamide  (cytosol_0)
   Genes: fig|287.6623.peg.2585 or fig|287.6623.peg.6278

4. 2-Oxoglutarate:Thiamin diphosphate 2-oxidoreductase(decarboxylating, EC 1.2.4.2
   2-Oxoglutarate + TPP + H+ -> CO2 + 3-Carboxy-1-hydroxypropyl-ThPP  (cytosol_0)
   Genes: fig|287.6623.peg.2585 or fig|287.6623.peg.6278

5. S malate hydro lyase fumarate forming, EC 4.2.1.2
   L-Malate <-> H2O + Fumarate  (cytosol_0)
   Genes: fig|287.6623.peg.1521 or (fig|287.6623.peg.1382 or fig|287.6623.peg.1791)

6. Isocitrate:NADP+ oxidoreductase (decarboxylating), EC 1.1.1.42
   NADP + Isocitrate <-> NADPH + H+ + Oxalosuccinate  (cytosol_0)
   Genes: fig|287.6623.peg.3995 or fig|287.6623.peg.3994

7. oxalosuccinate carboxy lyase 2 oxoglutarate forming, EC 1.1.1.42, 4.1.1.-
   H+ + Oxalosuccinate -> CO2 + 2-Oxoglutarate  (cytosol_0)
   Genes: fig|287.6623.peg.3994 or fig|287.6623.peg.3995

8. isocitrate hydro lyase cis aconitate forming, EC 4.2.1.3
   Isocitrate <-> H2O + cis-Aconitate  (cytosol_0)
   Genes: fig|287.6623.peg.2801 or ((fig|287.6623.peg.2558 or fig|287.6623.peg.2801) and fig|287.6623.peg.2558)

9. citrate hydro lyase cis aconitate forming, EC 4.2.1.3, 4.2.1.4
   Citrate <-> H2O + cis-Aconitate  (cytosol_0)
   Genes: fig|287.6623.peg.2801 or ((fig|287.6623.peg.2558 or fig|287.6623.peg.2801) and fig|287.6623.peg.2558)

10. acetyl CoA oxaloacetate C acetyltransferase thioester hydrolysing, EC 2.3.3.1, 2.3.3.16, 2.3.3.3
   H2O + Acetyl-CoA + Oxaloacetate -> CoA + H+ + Citrate  (cytosol_0)
   Genes: fig|287.6623.peg.2580 or fig|287.6623.peg.5294

Genes: fig|287.6623.peg.3994, fig|287.6623.peg.3995, fig|287.6623.peg.2585, fig|287.6623.peg.6278, fig|287.6623.peg.2586, fig|287.6623.peg.2588, fig|287.6623.peg.2589, fig|287.6623.peg.1521, fig|287.6623.peg.1382, fig|287.6623.peg.1791, fig|287.6623.peg.2801, fig|287.6623.peg.2558, fig|287.6623.peg.2580, fig|287.6623.peg.5294